S38_minglc_871_04-11-2021 (andreas-wagner-uzh/community-assembly-2022): Lysine degradation
Organism: an organism or community that the file does not name
5 reactions.
The model file names no subsystems; reactions are grouped by the subsystem or pathway that their identifiers have in BiGG, VMH, KEGG or MetaCyc, so a group may be only a fragment of its pathway.

1. rxn02893
   NADH + CO2 + H+ + 5-Acetamidopentanoate <-> H2O + NAD + 2-Oxo-6-acetamidocaproate  (cytosol)

2. L-2-Aminoadipate-6-semialdehyde:NAD+ 6-oxidoreductase
   H2O + NAD + Allysine -> NADH + H+ + L-2-Aminoadipate  (cytosol)

3. Acetyl-phosphate:L-lysine N6-acetyltransferase
   L-Lysine + actp -> Phosphate + N6-Acetyl-L-lysine  (cytosol)

4. L-Lysine:oxygen oxidoreductase(deaminating)
   H2O + O2 + L-Lysine -> NH3 + H2O2 + 2-Oxo-6-aminocaproate  (cytosol)

5. L-Pipecolate:oxygen 1,6-oxidoreductase
   O2 + L-Pipecolate -> H2O2 + delta1-Piperideine-6-L-carboxylate  (cytosol)